One subsystem of Lachnobacterium_bovis_C6A12_[LacbovC6A12_FD]-draft (thh32/MiMiC2), a genome-scale metabolic model of Lachnobacterium bovis C6A12: 33 reactions.

reaction | equation | compartment | EC | gene rule | PMID
Butanoate:CoA ligase (AMP-forming) | ATP + CoA + Butyrate => PPi + H+ + AMP + Butyryl-CoA | cytosol | 6.2.1.3 | - | -
Palmitate:CoA ligase (AMP-forming) | ATP + CoA + Palmitate => PPi + H+ + AMP + Palmitoyl-CoA | cytosol | 6.2.1.3 | - | -
FACOAL140(ISO) | ATP + CoA + fa1 => PPi + AMP + fa1coa | cytosol | 6.2.1.3 | - | -
FACOAL150(anteiso) | ATP + CoA + fa4 => PPi + AMP + fa4coa | cytosol | 6.2.1.3 | - | -
FACOAL150(ISO) | ATP + CoA + fa3 => PPi + AMP + fa3coa | cytosol | 6.2.1.3 | - | -
FACOAL160(ISO) | ATP + CoA + fa6 => PPi + AMP + fa6coa | cytosol | 6.2.1.3 | - | -
FACOAL170(anteiso) | ATP + CoA + fa12 => PPi + AMP + fa12coa | cytosol | 6.2.1.3 | - | -
FACOAL170(ISO) | ATP + CoA + fa11 => PPi + AMP + fa11coa | cytosol | 6.2.1.3 | - | -
acyl-coenzyme A ligase | ATP + CoA + Myristic acid => PPi + H+ + AMP + Myristoyl-CoA | cytosol | 6.2.1.3 | - | -
fatty-acid-CoA ligase (decanoate transport via vectoral Co-A coupling) | ATP [cytosol] + CoA [cytosol] + H+ [extracellular space] + Decanoate [extracellular space] => PPi [cytosol] + 2 H+ [cytosol] + AMP [cytosol] + Decanoyl-CoA [cytosol] | several | 6.2.1.3 | - | -
fatty-acid-CoA ligase (dodecanoate transport via vectoral Co-A coupling) | ATP [cytosol] + CoA [cytosol] + H+ [extracellular space] + ddca [extracellular space] => PPi [cytosol] + 2 H+ [cytosol] + AMP [cytosol] + Lauroyl-CoA [cytosol] | several | 6.2.1.3 | - | -
fatty-acid-CoA ligase (tetradecanoate transport via vectoral Co-A coupling) | ATP [cytosol] + CoA [cytosol] + H+ [extracellular space] + Myristic acid [extracellular space] => PPi [cytosol] + 2 H+ [cytosol] + AMP [cytosol] + Myristoyl-CoA [cytosol] | several | 6.2.1.3 | - | -
fatty-acid-CoA ligase (tetradecenoate transport via vectoral Co-A coupling) | ATP [cytosol] + CoA [cytosol] + H+ [extracellular space] + tetradecenoate [extracellular space] => PPi [cytosol] + H+ [cytosol] + AMP [cytosol] + Tetradecenoyl-CoA [cytosol] | several | 6.2.1.3 | - | -
fatty-acid-CoA ligase (hexadecanoate transport via vectoral Co-A coupling) | ATP [cytosol] + CoA [cytosol] + H+ [extracellular space] + Palmitate [extracellular space] => PPi [cytosol] + 2 H+ [cytosol] + AMP [cytosol] + Palmitoyl-CoA [cytosol] | several | 6.2.1.3 | - | -
fatty-acid-CoA ligase (hexadecenoate transport via vectoral Co-A coupling) | ATP [cytosol] + CoA [cytosol] + H+ [extracellular space] + hexadecenoate [extracellular space] => PPi [cytosol] + H+ [cytosol] + AMP [cytosol] + Hexadecenoyl-CoA [cytosol] | several | 6.2.1.3 | - | -
fatty-acid-CoA ligase (octadecanoate transport via vectoral Co-A coupling) | ATP [cytosol] + CoA [cytosol] + H+ [extracellular space] + ocdca [extracellular space] => PPi [cytosol] + 2 H+ [cytosol] + AMP [cytosol] + strcoa [cytosol] | several | 6.2.1.3 | - | -
fatty-acid-CoA ligase (octadecenoate transport via vectoral Co-A coupling) | ATP [cytosol] + CoA [cytosol] + H+ [extracellular space] + octadecenoate [extracellular space] => PPi [cytosol] + H+ [cytosol] + AMP [cytosol] + Octadecenoyl-CoA [cytosol] | several | 6.2.1.3 | - | -
fatty-acid-CoA ligase (hexanoate transport via vectoral Co-A coupling) | ATP [cytosol] + CoA [cytosol] + H+ [extracellular space] + Hexanoate [extracellular space] => PPi [cytosol] + 2 H+ [cytosol] + AMP [cytosol] + Hexanoyl-CoA [cytosol] | several | 6.2.1.3 | - | -
fatty-acid-CoA ligase (octanoate transport via vectoral Co-A coupling) | ATP [cytosol] + CoA [cytosol] + H+ [extracellular space] + octanoate [extracellular space] => PPi [cytosol] + 2 H+ [cytosol] + AMP [cytosol] + Octanoyl-CoA [cytosol] | several | 6.2.1.3 | - | -
octanoyl-CoA ligase | ATP + CoA + octanoate => PPi + H+ + AMP + Octanoyl-CoA | cytosol | 6.2.1.3 | - | -
fatty-acid--CoA ligase (octadecynoate) | ATP + CoA + octadecynoate => PPi + AMP + Octadecynoyl-CoA | cytosol | 6.2.1.3 | - | -
acyl-coenzyme A ligase | ATP + CoA + ocdca => PPi + H+ + AMP + strcoa | cytosol | 6.2.1.3 | - | -
acyl-coenzyme A ligase | ATP + CoA + ddca => PPi + H+ + AMP + Lauroyl-CoA | cytosol | 6.2.1.3 | - | -
fatty-acid--CoA ligase (decanoate), peroxisomal | ATP + CoA + Decanoate => PPi + H+ + AMP + Decanoyl-CoA | cytosol | 6.2.1.3 | - | -
fatty-acid--CoA ligase (Iso-C16:1) | ATP + CoA + Fatty acid (Iso-C16:1) <=> PPi + H+ + AMP + Iso-C16:1 CoA | cytosol | 6.2.1.3 | - | -
fatty-acid--CoA ligase (anteiso-C17:1) | ATP + CoA + Fatty acid (Anteiso-C17:1) <=> PPi + H+ + AMP + Anteiso-C17:1 CoA | cytosol | 6.2.1.3 | - | -
fatty-acid--CoA ligase (Iso-C17:1) | ATP + CoA + Fatty acid (Iso-C17:1) <=> PPi + H+ + AMP + Iso-C17:1 CoA | cytosol | 6.2.1.3 | - | -
fatty-acid--CoA ligase (Iso-C14:0) | ATP + CoA + fa1 => PPi + AMP + Iso-C14:0 CoA | cytosol | 6.2.1.3 | - | -
fatty-acid--CoA ligase (anteiso-C15:0) | ATP + CoA + fa4 => PPi + AMP + Anteiso-C15:0 CoA | cytosol | 6.2.1.3 | - | -
fatty-acid--CoA ligase (Iso-C15:0) | ATP + CoA + fa3 => PPi + AMP + Iso-C15:0 CoA | cytosol | 6.2.1.3 | - | -
fatty-acid--CoA ligase (Iso-C16:0) | ATP + CoA + fa6 => PPi + AMP + Iso-C16:0 CoA | cytosol | 6.2.1.3 | - | -
fatty-acid--CoA ligase (Iso-C17:0) | ATP + CoA + fa11 => PPi + AMP + Iso-C17:0 CoA | cytosol | 6.2.1.3 | - | -
acyl coa transferase (c18:1(c9)) | ATP + CoA + Oleate => PPi + H+ + AMP + cis-octadec-9-enoyl-coa | cytosol | 6.2.1.3 | - | -

Subsystem: long-chain fatty acid activation